2702.329 (emmamglass/bacterialvaginosis_interactions): Selenocompound metabolism
Organism: Gardnerella vaginalis
4 reactions and 11 genes.
The model file names no subsystems; reactions are grouped by the subsystem or pathway that their identifiers have in BiGG, VMH, KEGG or MetaCyc, so a group may be only a fragment of its pathway.
Gene identifiers with a prefix, such as gvh:HMPREF9231_0819, appear to be sequence matches in KEGG and can belong to other species.

1. 5-methyltetrahydropteroyltri-L-glutamate:L-selenohomocysteine Se-methyltransferase, EC 2.1.1.13, 2.1.1.14
   Selenohomocysteine + 5-Methyltetrahydropteroyltri-L-glutamate <-> Selenomethionine + Tetrahydropteroyltri-L-glutamate  (cytosol)
   Genes: gvh:HMPREF9231_0819 or daa:AKL17_2636

2. Hydrogen selenide:NADP+ oxidoreductase, EC 1.8.1.-, 1.8.1.9
   Selenite + 3 NADPH + 4 H+ <-> Selenide + 3 H2O + 3 NADP  (cytosol)
   Genes: gvg:HMPREF0421_20118 or cmr:Cycma_1744 or tvo:TVG1183005 or tsm:ASU32_13775

3. methaneselenol:NADP+ oxidoreductase, EC 1.8.1.9
   Methylselenic acid + 2 NADPH + 3 H+ <-> Methaneselenol + 2 H2O + 2 NADP  (cytosol)
   Genes: gvg:HMPREF0421_20118 or cmr:Cycma_1744 or tvo:TVG1183005 or tsm:ASU32_13775

4. ATP:selenate adenylyltransferase, EC 2.7.7.4
   Selenate + ATP <-> PPi + Adenylylselenate  (cytosol)
   Genes: gak:X907_0578 or azt:TSH58p_03810 or rpe:RPE_1761 or pmob:HG718_01310 or abq:ABAZ39_06030

Genes: gvh:HMPREF9231_0819, daa:AKL17_2636, gvg:HMPREF0421_20118, cmr:Cycma_1744, tvo:TVG1183005, tsm:ASU32_13775, gak:X907_0578, azt:TSH58p_03810, rpe:RPE_1761, pmob:HG718_01310, abq:ABAZ39_06030